Pathway: Microbial metabolism in diverse environments - Helicobacter pylori Sat464
KEGG pathway hpt01120
Organism: Helicobacter pylori Sat464 (Prokaryotes > Bacteria > Campylobacterota > Helicobacter)
Projected from a reference pathway through KEGG orthologs, so not all of it need apply to this organism.
Class: Pathway map

## Pentose phosphate pathway, non-oxidative phase, fructose-6P => ribose-5P (module M00007, complete in this genome)
1) D-Fructose 6-phosphate + D-Glyceraldehyde 3-phosphate <=> D-Erythrose 4-phosphate + D-Xylulose 5-phosphate (R01067, EC 2.2.1.1). Catalysed by transketolase: HPSAT_01800.
2) D-Erythrose 4-phosphate + D-Fructose 6-phosphate <=> Sedoheptulose 7-phosphate + D-Glyceraldehyde 3-phosphate. Sedoheptulose 7-phosphate + D-Glyceraldehyde 3-phosphate <=> D-Erythrose 4-phosphate + D-Fructose 6-phosphate (R08575, EC 2.2.1.2). Catalysed by transaldolase: HPSAT_07200.
3) Sedoheptulose 7-phosphate + D-Glyceraldehyde 3-phosphate <=> D-Ribose 5-phosphate + D-Xylulose 5-phosphate (R01641, EC 2.2.1.1). Catalysed by transketolase: HPSAT_01800.
4) D-Xylulose 5-phosphate <=> D-Ribulose 5-phosphate. D-Ribulose 5-phosphate <=> D-Xylulose 5-phosphate (R01529, EC 5.1.3.1). Catalysed by ribulose-phosphate 3-epimerase: HPSAT_07475.
5) D-Ribulose 5-phosphate <=> D-Ribose 5-phosphate. D-Ribose 5-phosphate <=> D-Ribulose 5-phosphate (R01056, EC 5.3.1.6). Catalysed by ribose 5-phosphate isomerase B: HPSAT_03935.

## Entner-Doudoroff pathway, glucose-6P => glyceraldehyde-3P + pyruvate (module M00008, complete in this genome)
1) beta-D-Glucose 6-phosphate <=> D-Glucono-1,5-lactone 6-phosphate. beta-D-Glucose 6-phosphate + NADP+ <=> D-Glucono-1,5-lactone 6-phosphate + NADPH + H+ (R02736, EC 1.1.1.363, 1.1.1.49). Catalysed by glucose-6-phosphate 1-dehydrogenase: HPSAT_05260.
2) D-Glucono-1,5-lactone 6-phosphate <=> 6-Phospho-D-gluconate. D-Glucono-1,5-lactone 6-phosphate + H2O <=> 6-Phospho-D-gluconate (R02035, EC 3.1.1.31). Catalysed by 6-phosphogluconolactonase: HPSAT_05265.
3) 6-Phospho-D-gluconate <=> 2-Dehydro-3-deoxy-6-phospho-D-gluconate. 6-Phospho-D-gluconate <=> 2-Dehydro-3-deoxy-6-phospho-D-gluconate + H2O (R02036, EC 4.2.1.12). Catalysed by phosphogluconate dehydratase: HPSAT_05255.
4) 2-Dehydro-3-deoxy-6-phospho-D-gluconate <=> D-Glyceraldehyde 3-phosphate + Pyruvate (R05605, EC 4.1.2.14). Catalysed by 2-dehydro-3-deoxyphosphogluconate aldolase / (4S)-4-hydroxy-2-oxoglutarate aldolase: HPSAT_05250.

## Phosphate acetyltransferase-acetate kinase pathway, acetyl-CoA => acetate (module M00579, complete in this genome)
1) Acetyl-CoA <=> Acetyl phosphate. Acetyl-CoA + Orthophosphate <=> CoA + Acetyl phosphate (R00230, EC 2.3.1.8). Catalysed by phosphate acetyltransferase: HPSAT_04430.
2) Acetyl phosphate <=> Acetate. ATP + Acetate <=> ADP + Acetyl phosphate (R00315, EC 2.7.2.1). Catalysed by acetate kinase: HPSAT_04425.

## Reductive pentose phosphate cycle (Calvin cycle) (module M00165, partly present)
1) CO2 + D-Ribulose 1,5-bisphosphate <=> 3-Phospho-D-glycerate. Reaction R00024. No gene is listed for this step.
2) 3-Phospho-D-glycerate <=> 3-Phospho-D-glyceroyl phosphate. ATP + 3-Phospho-D-glycerate <=> ADP + 3-Phospho-D-glyceroyl phosphate (R01512, EC 2.7.2.3). Catalysed by phosphoglycerate kinase: pgk (HPSAT_06515).
3) 3-Phospho-D-glyceroyl phosphate <=> D-Glyceraldehyde 3-phosphate. D-Glyceraldehyde 3-phosphate + Orthophosphate + NAD+ <=> 3-Phospho-D-glyceroyl phosphate + NADH + H+ (R01061, EC 1.2.1.12). Catalysed by glyceraldehyde 3-phosphate dehydrogenase (phosphorylating): HPSAT_04505, HPSAT_06520.
4) D-Glyceraldehyde 3-phosphate <=> Glycerone phosphate (R01015, EC 5.3.1.1). Catalysed by triosephosphate isomerase (TIM): tpiA (HPSAT_00955).
5) D-Glyceraldehyde 3-phosphate + Glycerone phosphate <=> D-Fructose 1,6-bisphosphate. D-Fructose 1,6-bisphosphate <=> Glycerone phosphate + D-Glyceraldehyde 3-phosphate (R01068, EC 4.1.2.13). Catalysed by fructose-bisphosphate aldolase, class II: HPSAT_00855.
6) D-Fructose 1,6-bisphosphate <=> D-Fructose 6-phosphate. D-Fructose 1,6-bisphosphate + H2O <=> D-Fructose 6-phosphate + Orthophosphate (R00762, EC 3.1.3.11). Catalysed by fructose-1,6-bisphosphatase I: HPSAT_07480.
7) D-Fructose 6-phosphate + D-Glyceraldehyde 3-phosphate <=> D-Erythrose 4-phosphate + D-Xylulose 5-phosphate. Reaction R01067 (HPSAT_01800), as in step 1 of module M00007.
8) D-Erythrose 4-phosphate + Glycerone phosphate <=> Sedoheptulose 1,7-bisphosphate. Sedoheptulose 1,7-bisphosphate <=> Glycerone phosphate + D-Erythrose 4-phosphate (R01829, EC 4.1.2.13). Catalysed by fructose-bisphosphate aldolase, class II: HPSAT_00855.
9) From the product of step 7: D-Erythrose 4-phosphate + D-Fructose 6-phosphate <=> Sedoheptulose 7-phosphate + D-Glyceraldehyde 3-phosphate. Reaction R08575 (HPSAT_07200), as in step 2 of module M00007.
10) From the product of step 8: Sedoheptulose 1,7-bisphosphate <=> Sedoheptulose 7-phosphate. Reaction R01845. No gene is listed for this step.
11) Sedoheptulose 7-phosphate + D-Glyceraldehyde 3-phosphate <=> D-Ribose 5-phosphate + D-Xylulose 5-phosphate. Reaction R01641 (HPSAT_01800), as in step 3 of module M00007.
12) D-Ribose 5-phosphate <=> D-Ribulose 5-phosphate. Reaction R01056 (HPSAT_03935), as in step 5 of module M00007.
13) From the product of step 11: D-Xylulose 5-phosphate <=> D-Ribulose 5-phosphate. Reaction R01529 (HPSAT_07475), as in step 4 of module M00007.
14) D-Ribulose 5-phosphate <=> D-Ribulose 1,5-bisphosphate. Reaction R01523. No gene is listed for this step.

## Pentose phosphate pathway (Pentose phosphate cycle) (module M00004, partly present)
1) beta-D-Glucose 6-phosphate <=> D-Glucono-1,5-lactone 6-phosphate. Reaction R02736 (HPSAT_05260), as in step 1 of module M00008. Alternatively: beta-D-Glucose 6-phosphate + NAD+ <=> D-Glucono-1,5-lactone 6-phosphate + NADH + H+ (R10907, EC 1.1.1.363). Catalysed by glucose-6-phosphate 1-dehydrogenase: HPSAT_05260.
2) D-Glucono-1,5-lactone 6-phosphate <=> 6-Phospho-D-gluconate. Reaction R02035 (HPSAT_05265), as in step 2 of module M00008.
3) 6-Phospho-D-gluconate <=> D-Ribulose 5-phosphate. Reaction R01528 or R10221. No gene is listed for this step.
4) D-Ribulose 5-phosphate <=> D-Xylulose 5-phosphate. Reaction R01529 (HPSAT_07475), as in step 4 of module M00007.
5) From the product of step 3: D-Ribulose 5-phosphate <=> D-Ribose 5-phosphate. Reaction R01056 (HPSAT_03935), as in step 5 of module M00007.
6) D-Ribose 5-phosphate + D-Xylulose 5-phosphate <=> Sedoheptulose 7-phosphate + D-Glyceraldehyde 3-phosphate. Reaction R01641 (HPSAT_01800), as in step 3 of module M00007.
7) Sedoheptulose 7-phosphate + D-Glyceraldehyde 3-phosphate <=> D-Erythrose 4-phosphate + D-Fructose 6-phosphate. Reaction R08575 (HPSAT_07200), as in step 2 of module M00007.
8) D-Erythrose 4-phosphate + D-Xylulose 5-phosphate <=> D-Fructose 6-phosphate + D-Glyceraldehyde 3-phosphate. Reaction R01067 (HPSAT_01800), as in step 1 of module M00007.
9) D-Fructose 6-phosphate <=> alpha-D-Glucose 6-phosphate. alpha-D-Glucose 6-phosphate <=> D-Fructose 6-phosphate (R13199, EC 5.3.1.9). Catalysed by glucose-6-phosphate isomerase: pgi (HPSAT_05620).
10) alpha-D-Glucose 6-phosphate <=> beta-D-Glucose 6-phosphate (R02739, EC 5.3.1.9). Catalysed by glucose-6-phosphate isomerase: pgi.

## Reductive citrate cycle (Arnon-Buchanan cycle) (module M00173, partly present)
1) Acetyl-CoA <=> Pyruvate. 2 Reduced ferredoxin + Acetyl-CoA + CO2 + 2 H+ <=> 2 Oxidized ferredoxin + Pyruvate + CoA (R01196, EC 1.2.7.1, 1.2.7.11). Catalysed by pyruvate ferredoxin oxidoreductase alpha subunit: porA (HPSAT_05315); pyruvate ferredoxin oxidoreductase beta subunit: HPSAT_05320; pyruvate ferredoxin oxidoreductase delta subunit: porD (HPSAT_05310); pyruvate ferredoxin oxidoreductase gamma subunit: HPSAT_05305; 2-oxoglutarate/2-oxoacid ferredoxin oxidoreductase subunit alpha: oorA (HPSAT_03850); 2-oxoglutarate/2-oxoacid ferredoxin oxidoreductase subunit beta: oorB (HPSAT_03845). Alternatively: Pyruvate + CoA + Oxidized flavodoxin <=> Acetyl-CoA + CO2 + Reduced flavodoxin (R10866, EC 1.2.8.1). Catalysed by pyruvate synthase (flavodoxin) subunit D: porD.
2) Pyruvate <=> Phosphoenolpyruvate. ATP + Pyruvate + H2O <=> AMP + Phosphoenolpyruvate + Orthophosphate (R00199, EC 2.7.9.2). Catalysed by pyruvate, water dikinase: HPSAT_00570.
3) Phosphoenolpyruvate <=> Oxaloacetate. Reaction R00345. No gene is listed for this step.
4) Oxaloacetate <=> (S)-Malate. Reaction R00342. No gene is listed for this step.
5) (S)-Malate <=> Fumarate. (S)-Malate <=> Fumarate + H2O (R01082, EC 4.2.1.2). Catalysed by fumarate hydratase, class II: fumC (HPSAT_06410).
6) Fumarate <=> Succinate. Quinone + Succinate <=> Hydroquinone + Fumarate (R02164, EC 1.3.5.1). Catalysed by succinate dehydrogenase flavoprotein subunit: HPSAT_00945; succinate dehydrogenase iron-sulfur subunit: frdB (HPSAT_00940); succinate dehydrogenase subunit C: HPSAT_00950.
7) Succinate <=> Succinyl-CoA. Reaction R00405. No gene is listed for this step.
8) Succinyl-CoA <=> 2-Oxoglutarate. 2 Reduced ferredoxin + Succinyl-CoA + CO2 + 2 H+ <=> 2 Oxidized ferredoxin + 2-Oxoglutarate + CoA (R01197, EC 1.2.7.11, 1.2.7.3). Catalysed by 2-oxoglutarate/2-oxoacid ferredoxin oxidoreductase subunit alpha: oorA; 2-oxoglutarate/2-oxoacid ferredoxin oxidoreductase subunit beta: oorB; 2-oxoglutarate ferredoxin oxidoreductase subunit delta: oorD (HPSAT_03855); 2-oxoglutarate ferredoxin oxidoreductase subunit gamma: oorC (HPSAT_03840).
9) 2-Oxoglutarate <=> Isocitrate. Isocitrate + NADP+ <=> 2-Oxoglutarate + CO2 + NADPH + H+ (R00267, EC 1.1.1.42). Catalysed by isocitrate dehydrogenase: HPSAT_00130.
10) Isocitrate <=> cis-Aconitate. Isocitrate <=> cis-Aconitate + H2O (R01900, EC 4.2.1.3). Catalysed by aconitate hydratase 2 / 2-methylisocitrate dehydratase: HPSAT_02885.
11) cis-Aconitate <=> Citrate. Citrate <=> cis-Aconitate + H2O (R01325, EC 4.2.1.3). Catalysed by aconitate hydratase 2 / 2-methylisocitrate dehydratase: HPSAT_02885.
12) Citrate <=> (3S)-Citryl-CoA. Reaction R01322. No gene is listed for this step.
13) (3S)-Citryl-CoA <=> Oxaloacetate + Acetyl-CoA. Reaction R00354. No gene is listed for this step.

## Further reactions
Acetyl-CoA <=> Malonyl-CoA. ATP + Acetyl-CoA + HCO3- <=> ADP + Orthophosphate + Malonyl-CoA (R00742, EC 6.4.1.2). Catalysed by acetyl-CoA carboxylase, biotin carboxylase subunit: HPSAT_05175; acetyl-CoA carboxylase carboxyl transferase subunit alpha: HPSAT_04020; acetyl-CoA carboxylase carboxyl transferase subunit beta: HPSAT_04655; acetyl-CoA carboxylase biotin carboxyl carrier protein: HPSAT_05170.
Acetoacetyl-CoA <=> Acetyl-CoA. 2 Acetyl-CoA <=> CoA + Acetoacetyl-CoA (R00238, EC 2.3.1.9). Catalysed by acetyl-CoA C-acetyltransferase: HPSAT_03355.
2-Hydroxymuconate <=> gamma-Oxalocrotonate (R03966, EC 5.3.2.6). Catalysed by 4-oxalocrotonate tautomerase: HPSAT_04520.
2-Hydroxy-5-methyl-cis,cis-muconate <=> 2-Oxo-5-methyl-cis-muconate (R05389, EC 5.3.2.6). Catalysed by 4-oxalocrotonate tautomerase: HPSAT_04520.
Oxaloacetate + Acetyl-CoA <=> Citrate. Citrate + CoA <=> Acetyl-CoA + H2O + Oxaloacetate (R00351, EC 2.3.3.1). Catalysed by citrate synthase: gltA (HPSAT_00125).
Isocitrate <=> Oxalosuccinate. Isocitrate + NADP+ <=> Oxalosuccinate + NADPH + H+ (R01899, EC 1.1.1.42). Catalysed by isocitrate dehydrogenase: HPSAT_00130.
Oxalosuccinate <=> 2-Oxoglutarate. Oxalosuccinate <=> 2-Oxoglutarate + CO2 (R00268, EC 1.1.1.42). Catalysed by isocitrate dehydrogenase: HPSAT_00130.
2-Oxoglutarate <=> L-Glutamate. L-Glutamate + NADP+ + H2O <=> 2-Oxoglutarate + Ammonia + NADPH + H+ (R00248, EC 1.4.1.4). Catalysed by glutamate dehydrogenase (NADP+): HPSAT_05125.
Glycine <=> L-Serine. 5,10-Methylenetetrahydrofolate + Glycine + H2O <=> Tetrahydrofolate + L-Serine (R00945, EC 2.1.2.1). Catalysed by glycine hydroxymethyltransferase: HPSAT_00900.
2-Phospho-D-glycerate <=> Phosphoenolpyruvate. 2-Phospho-D-glycerate <=> Phosphoenolpyruvate + H2O (R00658, EC 4.2.1.11). Catalysed by enolase 1/2/3: eno (HPSAT_00740).
10-Formyltetrahydrofolate <=> 5,10-Methenyltetrahydrofolate. 5,10-Methenyltetrahydrofolate + H2O <=> 10-Formyltetrahydrofolate + H+ (R01655, EC 3.5.4.9). Catalysed by methylenetetrahydrofolate dehydrogenase (NADP+) / methenyltetrahydrofolate cyclohydrolase: HPSAT_03920.
5,10-Methenyltetrahydrofolate <=> 5,10-Methylenetetrahydrofolate. 5,10-Methylenetetrahydrofolate + NADP+ <=> 5,10-Methenyltetrahydrofolate + NADPH (R01220, EC 1.5.1.5). Catalysed by methylenetetrahydrofolate dehydrogenase (NADP+) / methenyltetrahydrofolate cyclohydrolase: HPSAT_03920.
L-Aspartate <=> 4-Phospho-L-aspartate. ATP + L-Aspartate <=> ADP + 4-Phospho-L-aspartate (R00480, EC 2.7.2.4). Catalysed by aspartate kinase: HPSAT_05920.
4-Phospho-L-aspartate <=> L-Aspartate 4-semialdehyde. L-Aspartate 4-semialdehyde + Orthophosphate + NADP+ <=> 4-Phospho-L-aspartate + NADPH + H+ (R02291, EC 1.2.1.11). Catalysed by aspartate-semialdehyde dehydrogenase: HPSAT_05735.
(Z)-But-2-ene-1,2,3-tricarboxylate <=> (2S,3R)-3-Hydroxybutane-1,2,3-tricarboxylate. (2S,3R)-3-Hydroxybutane-1,2,3-tricarboxylate <=> (Z)-But-2-ene-1,2,3-tricarboxylate + H2O (R04425, EC 4.2.1.99). Catalysed by aconitate hydratase 2 / 2-methylisocitrate dehydratase: HPSAT_02885.
(S)-Malate <=> Oxaloacetate. (S)-Malate + Quinone <=> Oxaloacetate + Hydroquinone (R00361, EC 1.1.5.4). Catalysed by malate dehydrogenase (quinone): HPSAT_00395.
Glycolate <=> Glyoxylate. Glycolate + Oxygen <=> Glyoxylate + Hydrogen peroxide (R00475, EC 1.1.3.15). Catalysed by glycolate dehydrogenase FAD-linked subunit: HPSAT_04230.
Glycolate <=> Glyoxylate. Glycolate + Acceptor <=> Glyoxylate + Reduced acceptor (R00476, EC 1.1.99.14). Catalysed by glycolate dehydrogenase FAD-linked subunit: HPSAT_04230.
L-Glutamate <=> L-Glutamyl-tRNA(Glu). tRNA(Glu) + L-Glutamate + ATP <=> L-Glutamyl-tRNA(Glu) + Diphosphate + AMP (R05578, EC 6.1.1.17). Catalysed by glutamyl-tRNA synthetase: gltX (HPSAT_02275).
L-Glutamyl-tRNA(Glu) <=> (S)-4-Amino-5-oxopentanoate. L-Glutamyl-tRNA(Glu) + NADPH + H+ <=> (S)-4-Amino-5-oxopentanoate + tRNA(Glu) + NADP+ (R04109, EC 1.2.1.70). Catalysed by glutamyl-tRNA reductase: hemA (HPSAT_01195).
(S)-4-Amino-5-oxopentanoate <=> 5-Aminolevulinate. 5-Aminolevulinate <=> (S)-4-Amino-5-oxopentanoate (R02272, EC 5.4.3.8). Catalysed by glutamate-1-semialdehyde 2,1-aminomutase: HPSAT_01530.
5-Aminolevulinate <=> Porphobilinogen. 2 5-Aminolevulinate <=> Porphobilinogen + 2 H2O (R00036, EC 4.2.1.24). Catalysed by porphobilinogen synthase: HPSAT_00790.
Porphobilinogen <=> Hydroxymethylbilane. 4 Porphobilinogen + H2O <=> Hydroxymethylbilane + 4 Ammonia (R00084, EC 2.5.1.61). Catalysed by hydroxymethylbilane synthase: hemC (HPSAT_01185).
Hydroxymethylbilane <=> Uroporphyrinogen III. Hydroxymethylbilane <=> Uroporphyrinogen III + H2O (R03165, EC 4.2.1.75). Catalysed by uroporphyrinogen-III synthase: hemD (HPSAT_05895).
3-Phospho-D-glycerate <=> 3-Phosphonooxypyruvate. 3-Phospho-D-glycerate + NAD+ <=> 3-Phosphonooxypyruvate + NADH + H+ (R01513, EC 1.1.1.95). Catalysed by D-3-phosphoglycerate dehydrogenase / 2-oxoglutarate reductase: HPSAT_05030.
D-Ribose 5-phosphate <=> 5-Phospho-alpha-D-ribose 1-diphosphate. ATP + D-Ribose 5-phosphate <=> AMP + 5-Phospho-alpha-D-ribose 1-diphosphate (R01049, EC 2.7.6.1). Catalysed by ribose-phosphate pyrophosphokinase: HPSAT_03085.
L-Serine <=> O-Acetyl-L-serine. L-Serine + Acetyl-CoA <=> O-Acetyl-L-serine + CoA (R00586, EC 2.3.1.30). Catalysed by serine O-acetyltransferase: HPSAT_05840.
Hydrogen sulfide + O-Acetyl-L-serine <=> Acetate + L-Cysteine. O-Acetyl-L-serine + Hydrogen sulfide <=> L-Cysteine + Acetate (R00897, EC 2.5.1.47). Catalysed by cysteine synthase: HPSAT_00505.
L-Serine <=> 5,10-Methylenetetrahydromethanopterin. L-Serine + 5,6,7,8-Tetrahydromethanopterin <=> 5,10-Methylenetetrahydromethanopterin + Glycine + H2O (R09099, EC 2.1.2.1). Catalysed by glycine hydroxymethyltransferase: HPSAT_00900.
2-Phospho-D-glycerate <=> 3-Phospho-D-glycerate (R01518, EC 5.4.2.12). Catalysed by 2,3-bisphosphoglycerate-independent phosphoglycerate mutase: HPSAT_04785.
alpha-D-Glucose 6-phosphate <=> beta-D-Fructose 6-phosphate (R02740, EC 5.3.1.9). Catalysed by glucose-6-phosphate isomerase: pgi.
4-Hydroxybenzoate <=> Phenol. 4-Hydroxybenzoate <=> Phenol + CO2 (R01238, EC 4.1.1.61). Catalysed by flavin prenyltransferase: HPSAT_07100.
L-Aspartate 4-semialdehyde <=> (2S,4S)-4-Hydroxy-2,3,4,5-tetrahydrodipicolinate. L-Aspartate 4-semialdehyde + Pyruvate <=> (2S,4S)-4-Hydroxy-2,3,4,5-tetrahydrodipicolinate + H2O (R10147, EC 4.3.3.7). Catalysed by 4-hydroxy-tetrahydrodipicolinate synthase: HPSAT_02175.
Urea <=> HCO3- + Ammonia. Urea + 2 H2O <=> HCO3- + 2 Ammonia (R13420, EC 3.5.1.5). Catalysed by urease subunit alpha: ureB (HPSAT_00325); urease subunit gamma/beta: HPSAT_00330.
Ammonia <=> L-Glutamine. ATP + L-Glutamate + Ammonia <=> ADP + Orthophosphate + L-Glutamine (R00253, EC 6.3.1.2). Catalysed by glutamine synthetase: HPSAT_04215.
Acrylic acid <=> Acrylamide. Acrylic acid + Ammonia <=> Acrylamide + H2O (R05551, EC 3.5.1.4). Catalysed by amidase: amiE (HPSAT_01470).
D-Glucose 1-phosphate <=> UDP-glucose. UTP + D-Glucose 1-phosphate <=> Diphosphate + UDP-glucose (R00289, EC 2.7.7.9). Catalysed by UTP--glucose-1-phosphate uridylyltransferase: HPSAT_03560.
O-Phospho-L-serine <=> L-Serine. O-Phospho-L-serine + H2O <=> L-Serine + Orthophosphate (R00582, EC 3.1.3.3). Catalysed by phosphoserine phosphatase: HPSAT_03525.
Ethanol <=> Acetaldehyde. Ethanol + NADP+ <=> Acetaldehyde + NADPH + H+ (R00746, EC 1.1.1.2). Catalysed by alcohol dehydrogenase (NADP+): HPSAT_05275.
D-Fructose 1-phosphate <=> Glycerone phosphate. D-Fructose 1-phosphate <=> Glycerone phosphate + D-Glyceraldehyde (R02568, EC 4.1.2.13). Catalysed by fructose-bisphosphate aldolase, class II: HPSAT_00855.
beta-D-Glucose <=> beta-D-Glucose 6-phosphate. ATP + beta-D-Glucose <=> ADP + beta-D-Glucose 6-phosphate (R01600, EC 2.7.1.2). Catalysed by glucokinase: glk (HPSAT_05270).
alpha-D-Glucose <=> alpha-D-Glucose 6-phosphate. ATP + alpha-D-Glucose <=> ADP + alpha-D-Glucose 6-phosphate (R01786, EC 2.7.1.2). Catalysed by glucokinase: glk.
D-Glucose 1-phosphate <=> alpha-D-Glucose 6-phosphate (R00959, EC 5.4.2.2). Catalysed by phosphomannomutase / phosphoglucomutase: HPSAT_06165.
L-Homoserine <=> O-Phospho-L-homoserine. ATP + L-Homoserine <=> ADP + O-Phospho-L-homoserine (R01771, EC 2.7.1.39). Catalysed by homoserine kinase: HPSAT_01995.
O-Phospho-L-homoserine <=> L-Threonine. O-Phospho-L-homoserine + H2O <=> L-Threonine + Orthophosphate (R01466, EC 4.2.3.1). Catalysed by threonine synthase: HPSAT_00460.
L-Homoserine <=> L-Aspartate 4-semialdehyde. L-Homoserine + NAD+ <=> L-Aspartate 4-semialdehyde + NADH + H+ (R01773, EC 1.1.1.3). Catalysed by homoserine dehydrogenase: HPSAT_02655.
L-Homoserine <=> L-Aspartate 4-semialdehyde. L-Homoserine + NADP+ <=> L-Aspartate 4-semialdehyde + NADPH + H+ (R01775, EC 1.1.1.3). Catalysed by homoserine dehydrogenase: HPSAT_02655.
Trimethylamine N-oxide <=> Trimethylamine. Trimethylamine + 2 Ferricytochrome c + H2O <=> Trimethylamine N-oxide + 2 Ferrocytochrome c + 2 H+ (R02560, EC 1.7.2.3). Catalysed by trimethylamine-N-oxide reductase (cytochrome c): HPSAT_04980.
N-Succinyl-LL-2,6-diaminoheptanedioate <=> LL-2,6-Diaminoheptanedioate. N-Succinyl-LL-2,6-diaminoheptanedioate + H2O <=> Succinate + LL-2,6-Diaminoheptanedioate (R02734, EC 3.5.1.18). Catalysed by succinyl-diaminopimelate desuccinylase: HPSAT_01050.
LL-2,6-Diaminoheptanedioate <=> meso-2,6-Diaminoheptanedioate (R02735, EC 5.1.1.7). Catalysed by diaminopimelate epimerase: dapF (HPSAT_03975).
meso-2,6-Diaminoheptanedioate <=> L-Lysine. meso-2,6-Diaminoheptanedioate <=> L-Lysine + CO2 (R00451, EC 4.1.1.20). Catalysed by diaminopimelate decarboxylase: HPSAT_01450.
L-Fuculose 1-phosphate <=> (S)-Lactaldehyde + Glycerone phosphate. L-Fuculose 1-phosphate <=> Glycerone phosphate + (S)-Lactaldehyde (R02262, EC 4.1.2.17). Catalysed by L-fuculose-phosphate aldolase: HPSAT_00530.
D-Allose 6-phosphate <=> D-Allulose 6-phosphate (R09030, EC 5.3.1.6). Catalysed by ribose 5-phosphate isomerase B: HPSAT_03935.
2,3,4,5-Tetrahydrodipicolinate <=> (2S,4S)-4-Hydroxy-2,3,4,5-tetrahydrodipicolinate. 2,3,4,5-Tetrahydrodipicolinate + NAD+ + H2O <=> (2S,4S)-4-Hydroxy-2,3,4,5-tetrahydrodipicolinate + NADH + H+ (R04198, EC 1.17.1.8). Catalysed by 4-hydroxy-tetrahydrodipicolinate reductase: HPSAT_04225.
2,3,4,5-Tetrahydrodipicolinate <=> (2S,4S)-4-Hydroxy-2,3,4,5-tetrahydrodipicolinate. 2,3,4,5-Tetrahydrodipicolinate + NADP+ + H2O <=> (2S,4S)-4-Hydroxy-2,3,4,5-tetrahydrodipicolinate + NADPH + H+ (R04199, EC 1.17.1.8). Catalysed by 4-hydroxy-tetrahydrodipicolinate reductase: HPSAT_04225.
2,3,4,5-Tetrahydrodipicolinate <=> N-Succinyl-2-L-amino-6-oxoheptanedioate. Succinyl-CoA + 2,3,4,5-Tetrahydrodipicolinate + H2O <=> CoA + N-Succinyl-2-L-amino-6-oxoheptanedioate (R04365, EC 2.3.1.117). Catalysed by 2,3,4,5-tetrahydropyridine-2,6-dicarboxylate N-succinyltransferase: HPSAT_03660.
2-Phenylacetamide <=> Phenylacetic acid. 2-Phenylacetamide + H2O <=> Phenylacetic acid + Ammonia (R02540, EC 3.5.1.4). Catalysed by amidase: amiE.
Benzamide <=> Benzoate. Benzamide + H2O <=> Benzoate + Ammonia (R05590, EC 3.5.1.4). Catalysed by amidase: amiE.
2,4-Diamino-6-nitrotoluene <=> 2,4-Diamino-6-hydroxylaminotoluene (R08034, EC 1.2.7.1). Catalysed by pyruvate ferredoxin oxidoreductase alpha subunit: porA; pyruvate ferredoxin oxidoreductase beta subunit: HPSAT_05320; pyruvate ferredoxin oxidoreductase delta subunit: porD; pyruvate ferredoxin oxidoreductase gamma subunit: HPSAT_05305.

## Modules complete in this genome
Pentose phosphate pathway, non-oxidative phase, fructose-6P => ribose-5P (M00007)
Entner-Doudoroff pathway, glucose-6P => glyceraldehyde-3P + pyruvate (M00008)
Phosphate acetyltransferase-acetate kinase pathway, acetyl-CoA => acetate (M00579)

## Related pathways
Glycolysis / Gluconeogenesis; Citrate cycle (TCA cycle); Pentose phosphate pathway; Fructose and mannose metabolism; Purine metabolism; Glycine, serine and threonine metabolism; Lysine biosynthesis; Phenylalanine metabolism; Benzoate degradation; Pyruvate metabolism; Aminobenzoate degradation; Glyoxylate and dicarboxylate metabolism; Styrene degradation; Methane metabolism; Carbon fixation by Calvin cycle; Other carbon fixation pathways; Vitamin B6 metabolism; Nicotinate and nicotinamide metabolism; Nitrogen metabolism; Sulfur metabolism
